trehalose degradation I (low osmolarity) in an organism or community that the file does not name
Subsystem of 380_genome (pavan-kumar-s/community_modelling), a genome-scale metabolic model of an organism or community that the file does not name. It holds 5 reactions and 3 genes.

1. alpha,alpha-Trehalose-6-phosphate phosphoglucohydrolase, EC 3.2.1.93
   H2O + Trehalose 6-phosphate → D-Glucose + D-glucose-6-phosphate  (cytosol)
   Genes: NODE_15_39636_41234 or NODE_24_10147_8516

2. ATP:D-glucose 6-phosphotransferase, EC 2.7.1.1, 2.7.1.2
   D-Glucose + ATP → H+ + ADP + D-glucose-6-phosphate  (cytosol)
   Genes: NODE_3_403788_404696

3. R06113, EC 3.2.1.93
   H2O + Trehalose 6-phosphate → beta-D-Glucose + beta-D-Glucose 6-phosphate  (cytosol)
   Genes: NODE_15_39636_41234 or NODE_24_10147_8516

4. ATP:beta-D-glucose 6-phosphotransferase, EC 2.7.1.1, 2.7.1.2
   beta-D-Glucose + ATP → H+ + ADP + beta-D-Glucose 6-phosphate  (cytosol)
   Genes: NODE_3_403788_404696

5. ATP:alpha-D-glucose 6-phosphotransferase, EC 2.7.1.1, 2.7.1.2
   ATP + ALPHA-D-GLUCOSE → H+ + ADP + 6-O-phosphonato-alpha-D-glucopyranose  (cytosol)
   Genes: NODE_3_403788_404696

Genes: NODE_3_403788_404696, NODE_15_39636_41234, NODE_24_10147_8516